# Biosynthesis of amino acids - Corynebacterium diphtheriae INCA 402
KEGG pathway cdh01230
Organism: Corynebacterium diphtheriae INCA 402 (Prokaryotes > Bacteria > Actinomycetota > Corynebacterium)
The steps and any description are KEGG's general ones. This genome's genes are matched to them by orthology.
Class: Pathway map

## Valine/isoleucine biosynthesis, pyruvate => valine / 2-oxobutanoate => isoleucine (module M00019, complete in this genome)
1) Pyruvate => (S)-2-Acetolactate. (S)-2-Acetolactate + CO2 <=> 2 Pyruvate (R00226, EC 2.2.1.6). Catalysed by acetolactate synthase I/II/III large subunit: ilvB (CDB402_0975); acetolactate synthase I/III small subunit: ilvN (CDB402_0976).
2) (S)-2-Acetolactate <=> 3-Hydroxy-3-methyl-2-oxobutanoic acid (R05071, EC 1.1.1.86). Catalysed by ketol-acid reductoisomerase: ilvC (CDB402_0977).
3) 3-Hydroxy-3-methyl-2-oxobutanoic acid => (R)-2,3-Dihydroxy-3-methylbutanoate. (R)-2,3-Dihydroxy-3-methylbutanoate + NADP+ <=> 3-Hydroxy-3-methyl-2-oxobutanoic acid + NADPH + H+ (R04440, EC 1.1.1.86). Catalysed by ketol-acid reductoisomerase: ilvC.
  Alternative to steps 2-3: (S)-2-Acetolactate => (R)-2,3-Dihydroxy-3-methylbutanoate. (R)-2,3-Dihydroxy-3-methylbutanoate + NADP+ <=> (S)-2-Acetolactate + NADPH + H+ (R04439, EC 1.1.1.86). Catalysed by ketol-acid reductoisomerase: ilvC.
4) (R)-2,3-Dihydroxy-3-methylbutanoate => 3-Methyl-2-oxobutanoic acid. (R)-2,3-Dihydroxy-3-methylbutanoate <=> 3-Methyl-2-oxobutanoic acid + H2O (R04441, EC 4.2.1.9). Catalysed by dihydroxy-acid dehydratase: ilvD (CDB402_0973).
5) 3-Methyl-2-oxobutanoic acid <=> L-Valine. L-Valine + 2-Oxoglutarate <=> 3-Methyl-2-oxobutanoic acid + L-Glutamate (R01214, EC 2.6.1.42). Catalysed by branched-chain amino acid aminotransferase: ilvE (CDB402_1539).
6) New starting compound: 2-Oxobutanoate => (S)-2-Aceto-2-hydroxybutanoate. Pyruvate + 2-Oxobutanoate <=> (S)-2-Aceto-2-hydroxybutanoate + CO2 (R08648, EC 2.2.1.6). Catalysed by acetolactate synthase I/II/III large subunit: ilvB; acetolactate synthase I/III small subunit: ilvN.
7) (S)-2-Aceto-2-hydroxybutanoate <=> (R)-3-Hydroxy-3-methyl-2-oxopentanoate (R05069, EC 1.1.1.86). Catalysed by ketol-acid reductoisomerase: ilvC.
8) (R)-3-Hydroxy-3-methyl-2-oxopentanoate => (R)-2,3-Dihydroxy-3-methylpentanoate. (R)-2,3-Dihydroxy-3-methylpentanoate + NADP+ <=> (R)-3-Hydroxy-3-methyl-2-oxopentanoate + NADPH + H+ (R05068, EC 1.1.1.86). Catalysed by ketol-acid reductoisomerase: ilvC.
9) (R)-2,3-Dihydroxy-3-methylpentanoate => (S)-3-Methyl-2-oxopentanoic acid. (R)-2,3-Dihydroxy-3-methylpentanoate <=> (S)-3-Methyl-2-oxopentanoic acid + H2O (R05070, EC 4.2.1.9). Catalysed by dihydroxy-acid dehydratase: ilvD.
10) (S)-3-Methyl-2-oxopentanoic acid <=> L-Isoleucine. L-Isoleucine + 2-Oxoglutarate <=> (S)-3-Methyl-2-oxopentanoic acid + L-Glutamate (R02199, EC 2.6.1.42). Catalysed by branched-chain amino acid aminotransferase: ilvE.

## Lysine biosynthesis, succinyl-DAP pathway, aspartate => lysine (module M00016, complete in this genome)
1) L-Aspartate => 4-Phospho-L-aspartate. ATP + L-Aspartate <=> ADP + 4-Phospho-L-aspartate (R00480, EC 2.7.2.4). Catalysed by aspartate kinase: lysC (CDB402_0193).
2) 4-Phospho-L-aspartate => L-Aspartate 4-semialdehyde. L-Aspartate 4-semialdehyde + Orthophosphate + NADP+ <=> 4-Phospho-L-aspartate + NADPH + H+ (R02291, EC 1.2.1.11). Catalysed by aspartate-semialdehyde dehydrogenase: CDB402_0195.
3) L-Aspartate 4-semialdehyde => (2S,4S)-4-Hydroxy-2,3,4,5-tetrahydrodipicolinate. L-Aspartate 4-semialdehyde + Pyruvate <=> (2S,4S)-4-Hydroxy-2,3,4,5-tetrahydrodipicolinate + H2O (R10147, EC 4.3.3.7). Catalysed by 4-hydroxy-tetrahydrodipicolinate synthase: CDB402_0423, dapA1 (CDB402_1374).
4) (2S,4S)-4-Hydroxy-2,3,4,5-tetrahydrodipicolinate => 2,3,4,5-Tetrahydrodipicolinate. 2,3,4,5-Tetrahydrodipicolinate + NAD+ + H2O <=> (2S,4S)-4-Hydroxy-2,3,4,5-tetrahydrodipicolinate + NADH + H+ (R04198, EC 1.17.1.8). Catalysed by 4-hydroxy-tetrahydrodipicolinate reductase: dapB (CDB402_1376). Alternatively: 2,3,4,5-Tetrahydrodipicolinate + NADP+ + H2O <=> (2S,4S)-4-Hydroxy-2,3,4,5-tetrahydrodipicolinate + NADPH + H+ (R04199, EC 1.17.1.8). Catalysed by 4-hydroxy-tetrahydrodipicolinate reductase: dapB.
5) 2,3,4,5-Tetrahydrodipicolinate => N-Succinyl-2-L-amino-6-oxoheptanedioate. Succinyl-CoA + 2,3,4,5-Tetrahydrodipicolinate + H2O <=> CoA + N-Succinyl-2-L-amino-6-oxoheptanedioate (R04365, EC 2.3.1.117). Catalysed by 2,3,4,5-tetrahydropyridine-2,6-dicarboxylate N-succinyltransferase: dapD (CDB402_0855), CDB402_0857.
6) N-Succinyl-2-L-amino-6-oxoheptanedioate => N-Succinyl-LL-2,6-diaminoheptanedioate. N-Succinyl-LL-2,6-diaminoheptanedioate + 2-Oxoglutarate <=> N-Succinyl-2-L-amino-6-oxoheptanedioate + L-Glutamate (R04475, EC 2.6.1.17). Catalysed by acetylornithine/N-succinyldiaminopimelate aminotransferase: argD (CDB402_1057).
7) N-Succinyl-LL-2,6-diaminoheptanedioate => LL-2,6-Diaminoheptanedioate. N-Succinyl-LL-2,6-diaminoheptanedioate + H2O <=> Succinate + LL-2,6-Diaminoheptanedioate (R02734, EC 3.5.1.18). Catalysed by succinyl-diaminopimelate desuccinylase: dapE (CDB402_0858).
8) LL-2,6-Diaminoheptanedioate <=> meso-2,6-Diaminoheptanedioate (R02735, EC 5.1.1.7). Catalysed by diaminopimelate epimerase: dapF (CDB402_1352).
9) meso-2,6-Diaminoheptanedioate => L-Lysine. meso-2,6-Diaminoheptanedioate <=> L-Lysine + CO2 (R00451, EC 4.1.1.20). Catalysed by diaminopimelate decarboxylase: lysA (CDB402_0911).

## Histidine biosynthesis, PRPP => histidine (module M00026, complete in this genome)
1) 5-Phospho-alpha-D-ribose 1-diphosphate => 1-(5-Phospho-D-ribosyl)-ATP. 1-(5-Phospho-D-ribosyl)-ATP + Diphosphate <=> ATP + 5-Phospho-alpha-D-ribose 1-diphosphate (R01071, EC 2.4.2.17). Catalysed by ATP phosphoribosyltransferase: hisG (CDB402_1165).
2) 1-(5-Phospho-D-ribosyl)-ATP => Phosphoribosyl-AMP. 1-(5-Phospho-D-ribosyl)-ATP + H2O <=> Phosphoribosyl-AMP + Diphosphate (R04035, EC 3.6.1.31). Catalysed by phosphoribosyl-ATP pyrophosphohydrolase: hisE (CDB402_1166).
3) Phosphoribosyl-AMP => 5-(5-Phospho-D-ribosylaminoformimino)-1-(5-phosphoribosyl)-imidazole-4-carboxamide. Phosphoribosyl-AMP + H2O <=> 5-(5-Phospho-D-ribosylaminoformimino)-1-(5-phosphoribosyl)-imidazole-4-carboxamide (R04037, EC 3.5.4.19). Catalysed by phosphoribosyl-AMP cyclohydrolase: hisI (CDB402_1462).
4) 5-(5-Phospho-D-ribosylaminoformimino)-1-(5-phosphoribosyl)-imidazole-4-carboxamide <=> N-(5'-Phospho-D-1'-ribulosylformimino)-5-amino-1-(5''-phospho-D-ribosyl)-4-imidazolecarboxamide (R04640, EC 5.3.1.16). Catalysed by phosphoribosyl isomerase A: hisA (CDB402_1465).
5) N-(5'-Phospho-D-1'-ribulosylformimino)-5-amino-1-(5''-phospho-D-ribosyl)-4-imidazolecarboxamide => D-erythro-1-(Imidazol-4-yl)glycerol 3-phosphate. N-(5'-Phospho-D-1'-ribulosylformimino)-5-amino-1-(5''-phospho-D-ribosyl)-4-imidazolecarboxamide + L-Glutamine <=> D-erythro-1-(Imidazol-4-yl)glycerol 3-phosphate + 1-(5'-Phosphoribosyl)-5-amino-4-imidazolecarboxamide + L-Glutamate (R04558, EC 4.3.2.10). Catalysed by imidazole glycerol-phosphate synthase subunit HisF: hisF (CDB402_1463); imidazole glycerol-phosphate synthase subunit HisH: hisH (CDB402_1466).
6) D-erythro-1-(Imidazol-4-yl)glycerol 3-phosphate => 3-(Imidazol-4-yl)-2-oxopropyl phosphate. D-erythro-1-(Imidazol-4-yl)glycerol 3-phosphate <=> 3-(Imidazol-4-yl)-2-oxopropyl phosphate + H2O (R03457, EC 4.2.1.19). Catalysed by imidazoleglycerol-phosphate dehydratase: hisB (CDB402_1469).
7) 3-(Imidazol-4-yl)-2-oxopropyl phosphate => L-Histidinol phosphate. L-Histidinol phosphate + 2-Oxoglutarate <=> 3-(Imidazol-4-yl)-2-oxopropyl phosphate + L-Glutamate (R03243, EC 2.6.1.9). Catalysed by histidinol-phosphate aminotransferase: CDB402_0145, hisC (CDB402_1470), CDB402_1572.
8) L-Histidinol phosphate => L-Histidinol. L-Histidinol phosphate + H2O <=> L-Histidinol + Orthophosphate (R03013, EC 3.1.3.15). Catalysed by histidinol-phosphatase: hisN (CDB402_0656).
9) L-Histidinol => L-Histidinal. L-Histidinol + NAD+ <=> L-Histidinal + NADH + H+ (R03012, EC 1.1.1.23). Catalysed by histidinol dehydrogenase: hisD (CDB402_1471).
10) L-Histidinal => L-Histidine. L-Histidinal + H2O + NAD+ <=> L-Histidine + NADH + H+ (R01163, EC 1.1.1.23). Catalysed by histidinol dehydrogenase: hisD.

## Shikimate pathway, phosphoenolpyruvate + erythrose-4P => chorismate (module M00022, complete in this genome)
1) Phosphoenolpyruvate + D-Erythrose 4-phosphate => 2-Dehydro-3-deoxy-D-arabino-heptonate 7-phosphate. Phosphoenolpyruvate + D-Erythrose 4-phosphate + H2O <=> 2-Dehydro-3-deoxy-D-arabino-heptonate 7-phosphate + Orthophosphate (R01826, EC 2.5.1.54). Catalysed by 3-deoxy-7-phosphoheptulonate synthase: aroG (CDB402_1520).
2) 2-Dehydro-3-deoxy-D-arabino-heptonate 7-phosphate => 3-Dehydroquinate. 2-Dehydro-3-deoxy-D-arabino-heptonate 7-phosphate <=> 3-Dehydroquinate + Orthophosphate (R03083, EC 4.2.3.4). Catalysed by 3-dehydroquinate synthase: aroB (CDB402_1245).
3) 3-Dehydroquinate => 3-Dehydroshikimate. 3-Dehydroquinate <=> 3-Dehydroshikimate + H2O (R03084, EC 4.2.1.10). Catalysed by 3-dehydroquinate dehydratase II: aroD (CDB402_1244).
4) 3-Dehydroshikimate => Shikimate. Shikimate + NADP+ <=> 3-Dehydroshikimate + NADPH + H+ (R02413, EC 1.1.1.25). Catalysed by shikimate dehydrogenase: CDB402_0882.
5) Shikimate => Shikimate 3-phosphate. ATP + Shikimate <=> ADP + Shikimate 3-phosphate (R02412, EC 2.7.1.71). Catalysed by shikimate kinase: aroK (CDB402_1246).
6) Shikimate 3-phosphate => 5-O-(1-Carboxyvinyl)-3-phosphoshikimate. Phosphoenolpyruvate + Shikimate 3-phosphate <=> Orthophosphate + 5-O-(1-Carboxyvinyl)-3-phosphoshikimate (R03460, EC 2.5.1.19). Catalysed by 3-phosphoshikimate 1-carboxyvinyltransferase: aroA (CDB402_0620).
7) 5-O-(1-Carboxyvinyl)-3-phosphoshikimate => Chorismate. 5-O-(1-Carboxyvinyl)-3-phosphoshikimate <=> Chorismate + Orthophosphate (R01714, EC 4.2.3.5). Catalysed by chorismate synthase: aroC (CDB402_1247).

## Tryptophan biosynthesis, chorismate => tryptophan (module M00023, complete in this genome)
1) Chorismate => Anthranilate. Chorismate + Ammonia <=> Anthranilate + Pyruvate + H2O (R00985, EC 4.1.3.27). Catalysed by anthranilate synthase component I: trpE (CDB402_2210); anthranilate synthase component II: trpG (CDB402_2211). Alternatively: Chorismate + L-Glutamine <=> Anthranilate + Pyruvate + L-Glutamate (R00986, EC 4.1.3.27). Catalysed by anthranilate synthase component I: trpE; anthranilate synthase component II: trpG.
2) Anthranilate => N-(5-Phospho-D-ribosyl)anthranilate. N-(5-Phospho-D-ribosyl)anthranilate + Diphosphate <=> Anthranilate + 5-Phospho-alpha-D-ribose 1-diphosphate (R01073, EC 2.4.2.18). Catalysed by anthranilate phosphoribosyltransferase: trpD (CDB402_2212).
3) N-(5-Phospho-D-ribosyl)anthranilate <=> 1-(2-Carboxyphenylamino)-1-deoxy-D-ribulose 5-phosphate (R03509, EC 5.3.1.24). Catalysed by indole-3-glycerol phosphate synthase / phosphoribosylanthranilate isomerase: trpC1 (CDB402_2213); phosphoribosyl isomerase A: hisA.
4) 1-(2-Carboxyphenylamino)-1-deoxy-D-ribulose 5-phosphate => Indoleglycerol phosphate. 1-(2-Carboxyphenylamino)-1-deoxy-D-ribulose 5-phosphate <=> Indoleglycerol phosphate + CO2 + H2O (R03508, EC 4.1.1.48). Catalysed by indole-3-glycerol phosphate synthase: trpC2 (CDB402_1460); indole-3-glycerol phosphate synthase / phosphoribosylanthranilate isomerase: trpC1.
5) Indoleglycerol phosphate => L-Tryptophan. L-Serine + Indoleglycerol phosphate <=> L-Tryptophan + D-Glyceraldehyde 3-phosphate + H2O (R02722, EC 4.2.1.20). Catalysed by tryptophan synthase alpha chain: trpA (CDB402_2218); tryptophan synthase beta chain: trpB1 (CDB402_2209), trpB2 (CDB402_2217).

## Glycolysis, core module involving three-carbon compounds (module M00002, complete in this genome)
1) Glycerone phosphate <=> D-Glyceraldehyde 3-phosphate. D-Glyceraldehyde 3-phosphate <=> Glycerone phosphate (R01015, EC 5.3.1.1). Catalysed by triosephosphate isomerase (TIM): tpi (CDB402_1212).
2) D-Glyceraldehyde 3-phosphate <=> 3-Phospho-D-glyceroyl phosphate. D-Glyceraldehyde 3-phosphate + Orthophosphate + NAD+ <=> 3-Phospho-D-glyceroyl phosphate + NADH + H+ (R01061, EC 1.2.1.12). Catalysed by glyceraldehyde 3-phosphate dehydrogenase (phosphorylating): gapB (CDB402_0773), gapA (CDB402_1214).
3) 3-Phospho-D-glyceroyl phosphate <=> 3-Phospho-D-glycerate. ATP + 3-Phospho-D-glycerate <=> ADP + 3-Phospho-D-glyceroyl phosphate (R01512, EC 2.7.2.3). Catalysed by phosphoglycerate kinase: pgk (CDB402_1213).
4) 3-Phospho-D-glycerate <=> 2-Phospho-D-glycerate. 2-Phospho-D-glycerate <=> 3-Phospho-D-glycerate (R01518, EC 5.4.2.11). Catalysed by 2,3-bisphosphoglycerate-dependent phosphoglycerate mutase: gpmA (CDB402_0303).
5) 2-Phospho-D-glycerate <=> Phosphoenolpyruvate. 2-Phospho-D-glycerate <=> Phosphoenolpyruvate + H2O (R00658, EC 4.2.1.11). Catalysed by enolase 1/2/3: eno (CDB402_0796).
6) Phosphoenolpyruvate => Pyruvate. ATP + Pyruvate <=> ADP + Phosphoenolpyruvate (R00200, EC 2.7.1.40). Catalysed by pyruvate kinase: pyk (CDB402_1458).

## Threonine biosynthesis, aspartate => homoserine => threonine (module M00018, complete in this genome)
1) L-Aspartate => 4-Phospho-L-aspartate. Reaction R00480 (lysC), as in step 1 of module M00016.
2) 4-Phospho-L-aspartate => L-Aspartate 4-semialdehyde. Reaction R02291 (CDB402_0195), as in step 2 of module M00016.
3) L-Aspartate 4-semialdehyde => L-Homoserine. L-Homoserine + NAD+ <=> L-Aspartate 4-semialdehyde + NADH + H+ (R01773, EC 1.1.1.3). Catalysed by homoserine dehydrogenase: hom (CDB402_0912). Alternatively: L-Homoserine + NADP+ <=> L-Aspartate 4-semialdehyde + NADPH + H+ (R01775, EC 1.1.1.3). Catalysed by homoserine dehydrogenase: hom.
4) L-Homoserine => O-Phospho-L-homoserine. ATP + L-Homoserine <=> ADP + O-Phospho-L-homoserine (R01771, EC 2.7.1.39). Catalysed by homoserine kinase: thrB (CDB402_0913).
5) O-Phospho-L-homoserine => L-Threonine. O-Phospho-L-homoserine + H2O <=> L-Threonine + Orthophosphate (R01466, EC 4.2.3.1). Catalysed by threonine synthase: thrC (CDB402_1555).

## Ornithine biosynthesis, glutamate => ornithine (module M00028, complete in this genome)
1) L-Glutamate => N-Acetyl-L-glutamate. Acetyl-CoA + L-Glutamate <=> CoA + N-Acetyl-L-glutamate (R00259, EC 2.3.1.1). Catalysed by glutamate N-acetyltransferase / amino-acid N-acetyltransferase: argJ (CDB402_1055); N-acetylglutamate synthase: CDB402_1900.
2) N-Acetyl-L-glutamate => N-Acetyl-L-glutamate 5-phosphate. ATP + N-Acetyl-L-glutamate <=> ADP + N-Acetyl-L-glutamate 5-phosphate (R02649, EC 2.7.2.8). Catalysed by acetylglutamate kinase: argB (CDB402_1056).
3) N-Acetyl-L-glutamate 5-phosphate => N-Acetyl-L-glutamate 5-semialdehyde. N-Acetyl-L-glutamate 5-semialdehyde + Orthophosphate + NADP+ <=> N-Acetyl-L-glutamate 5-phosphate + NADPH + H+ (R03443, EC 1.2.1.38). Catalysed by N-acetyl-gamma-glutamyl-phosphate reductase: CDB402_1054.
4) N-Acetyl-L-glutamate 5-semialdehyde => N-Acetylornithine. N-Acetylornithine + 2-Oxoglutarate <=> N-Acetyl-L-glutamate 5-semialdehyde + L-Glutamate (R02283, EC 2.6.1.11). Catalysed by acetylornithine/N-succinyldiaminopimelate aminotransferase: argD.
5) N-Acetylornithine => L-Ornithine. N-Acetylornithine + L-Glutamate <=> L-Ornithine + N-Acetyl-L-glutamate (R02282, EC 2.3.1.35). Catalysed by glutamate N-acetyltransferase / amino-acid N-acetyltransferase: argJ.

## Pentose phosphate pathway, non-oxidative phase, fructose-6P => ribose-5P (module M00007, complete in this genome)
1) D-Fructose 6-phosphate + D-Glyceraldehyde 3-phosphate <=> D-Erythrose 4-phosphate + D-Xylulose 5-phosphate (R01067, EC 2.2.1.1). Catalysed by transketolase: tkt (CDB402_1206).
2) D-Erythrose 4-phosphate + D-Fructose 6-phosphate <=> Sedoheptulose 7-phosphate + D-Glyceraldehyde 3-phosphate. Sedoheptulose 7-phosphate + D-Glyceraldehyde 3-phosphate <=> D-Erythrose 4-phosphate + D-Fructose 6-phosphate (R08575, EC 2.2.1.2). Catalysed by transaldolase: tal (CDB402_1207).
3) Sedoheptulose 7-phosphate + D-Glyceraldehyde 3-phosphate <=> D-Ribose 5-phosphate + D-Xylulose 5-phosphate (R01641, EC 2.2.1.1). Catalysed by transketolase: tkt.
4) D-Xylulose 5-phosphate <=> D-Ribulose 5-phosphate. D-Ribulose 5-phosphate <=> D-Xylulose 5-phosphate (R01529, EC 5.1.3.1). Catalysed by ribulose-phosphate 3-epimerase: rpe (CDB402_1224).
5) D-Ribulose 5-phosphate <=> D-Ribose 5-phosphate. D-Ribose 5-phosphate <=> D-Ribulose 5-phosphate (R01056, EC 5.3.1.6). Catalysed by ribose 5-phosphate isomerase B: rpi (CDB402_1684).

## Serine biosynthesis, glycerate-3P => serine (module M00020, complete in this genome)
1) 3-Phospho-D-glycerate <=> 3-Phosphonooxypyruvate. 3-Phospho-D-glycerate + NAD+ <=> 3-Phosphonooxypyruvate + NADH + H+ (R01513, EC 1.1.1.95). Catalysed by D-3-phosphoglycerate dehydrogenase / 2-oxoglutarate reductase: serA (CDB402_0981).
2) 3-Phosphonooxypyruvate <=> O-Phospho-L-serine. O-Phospho-L-serine + 2-Oxoglutarate <=> 3-Phosphonooxypyruvate + L-Glutamate (R04173, EC 2.6.1.52). Catalysed by phosphoserine aminotransferase: serC (CDB402_0694).
3) O-Phospho-L-serine => L-Serine. O-Phospho-L-serine + H2O <=> L-Serine + Orthophosphate (R00582, EC 3.1.3.3). Catalysed by phosphoserine phosphatase: serB (CDB402_1729).

## Citrate cycle, first carbon oxidation, oxaloacetate => 2-oxoglutarate (module M00010, complete in this genome)
1) Oxaloacetate + Acetyl-CoA => Citrate. Citrate + CoA <=> Acetyl-CoA + H2O + Oxaloacetate (R00351, EC 2.3.3.1). Catalysed by citrate synthase: gltA (CDB402_0695).
2) Citrate => Isocitrate. Citrate <=> cis-Aconitate + H2O (R01325, EC 4.2.1.3). Catalysed by aconitate hydratase: acn (CDB402_1188). Then: Isocitrate <=> cis-Aconitate + H2O (R01900, EC 4.2.1.3). Catalysed by aconitate hydratase: acn. Alternatively: Citrate <=> Isocitrate (R01324, EC 4.2.1.3). Catalysed by aconitate hydratase: acn.
3) Isocitrate => 2-Oxoglutarate. Isocitrate + NADP+ <=> Oxalosuccinate + NADPH + H+ (R01899, EC 1.1.1.42). Catalysed by isocitrate dehydrogenase: icd (CDB402_0543). Then: Oxalosuccinate <=> 2-Oxoglutarate + CO2 (R00268, EC 1.1.1.42). Catalysed by isocitrate dehydrogenase: icd. Alternatively: Isocitrate + NADP+ <=> 2-Oxoglutarate + CO2 + NADPH + H+ (R00267, EC 1.1.1.42). Catalysed by isocitrate dehydrogenase: icd.

## Proline biosynthesis, glutamate => proline (module M00015, complete in this genome)
1) L-Glutamate => L-Glutamyl 5-phosphate. ATP + L-Glutamate <=> ADP + L-Glutamyl 5-phosphate (R00239, EC 2.7.2.11). Catalysed by glutamate 5-kinase: proB (CDB402_1665).
2) L-Glutamyl 5-phosphate => L-Glutamate 5-semialdehyde. L-Glutamate 5-semialdehyde + Orthophosphate + NADP+ <=> L-Glutamyl 5-phosphate + NADPH + H+ (R03313, EC 1.2.1.41). Catalysed by glutamate-5-semialdehyde dehydrogenase: proA (CDB402_1664).
3) L-Glutamate 5-semialdehyde => (S)-1-Pyrroline-5-carboxylate. L-Glutamate 5-semialdehyde <=> (S)-1-Pyrroline-5-carboxylate + H2O (R03314). Non-enzymatic.
4) (S)-1-Pyrroline-5-carboxylate => L-Proline. L-Proline + NADP+ <=> (S)-1-Pyrroline-5-carboxylate + NADPH + H+ (R01251, EC 1.5.1.2). Catalysed by pyrroline-5-carboxylate reductase: proC (CDB402_0309).

## Arginine biosynthesis, ornithine => arginine (module M00844, complete in this genome)
1) Carbamoyl phosphate + L-Ornithine => L-Citrulline. Carbamoyl phosphate + L-Ornithine <=> Orthophosphate + L-Citrulline (R01398, EC 2.1.3.3). Catalysed by ornithine carbamoyltransferase: argF (CDB402_1058).
2) L-Citrulline + L-Aspartate => N-(L-Arginino)succinate. ATP + L-Citrulline + L-Aspartate <=> AMP + Diphosphate + N-(L-Arginino)succinate (R01954, EC 6.3.4.5). Catalysed by argininosuccinate synthase: argG (CDB402_1060).
3) N-(L-Arginino)succinate => L-Arginine + Fumarate. N-(L-Arginino)succinate <=> Fumarate + L-Arginine (R01086, EC 4.3.2.1). Catalysed by argininosuccinate lyase: argH (CDB402_1061).

## Cysteine biosynthesis, serine => cysteine (module M00021, complete in this genome)
1) L-Serine => O-Acetyl-L-serine. L-Serine + Acetyl-CoA <=> O-Acetyl-L-serine + CoA (R00586, EC 2.3.1.30). Catalysed by serine O-acetyltransferase: CDB402_1758.
2) O-Acetyl-L-serine + Hydrogen sulfide => L-Cysteine. O-Acetyl-L-serine + Hydrogen sulfide <=> L-Cysteine + Acetate (R00897, EC 2.5.1.47). Catalysed by cysteine synthase: cysK (CDB402_1757).

## Methionine biosynthesis, aspartate => homoserine => methionine (module M00017, partly present)
1) L-Aspartate => 4-Phospho-L-aspartate. Reaction R00480 (lysC), as in step 1 of module M00016.
2) 4-Phospho-L-aspartate => L-Aspartate 4-semialdehyde. Reaction R02291 (CDB402_0195), as in step 2 of module M00016.
3) L-Aspartate 4-semialdehyde => L-Homoserine. Reaction R01773 (hom), as in step 3 of module M00018. Alternatively: Reaction R01775 (hom), as in step 3 of module M00018.
4) L-Homoserine => O-Succinyl-L-homoserine. Succinyl-CoA + L-Homoserine <=> CoA + O-Succinyl-L-homoserine (R01777, EC 2.3.1.46). Catalysed by homoserine O-acetyltransferase/O-succinyltransferase: metX (CDB402_0533).
5) O-Succinyl-L-homoserine => L-Cystathionine. Reaction R03260. No gene is listed for this step.
6) From the product of step 3: L-Homoserine => O-Phospho-L-homoserine. Reaction R01771 (thrB), as in step 4 of module M00018.
7) O-Phospho-L-homoserine => L-Cystathionine. Reaction R13363. No gene is listed for this step.
8) L-Cystathionine => L-Homocysteine. L-Cystathionine + H2O <=> L-Homocysteine + Ammonia + Pyruvate (R01286, EC 4.4.1.13). Catalysed by cysteine-S-conjugate beta-lyase: aecD (CDB402_1626).
9) L-Homocysteine => L-Methionine. 5-Methyltetrahydrofolate + L-Homocysteine <=> Tetrahydrofolate + L-Methionine (R00946, EC 2.1.1.13). Catalysed by 5-methyltetrahydrofolate--homocysteine methyltransferase: metH (CDB402_1168).

## Phenylalanine biosynthesis, chorismate => phenylpyruvate => phenylalanine (module M00024, partly present)
1) Chorismate <=> Prephenate (R01715, EC 5.4.99.5). Catalysed by chorismate mutase: CDB402_0721.
2) Prephenate => Phenylpyruvate. Prephenate <=> Phenylpyruvate + H2O + CO2 (R01373, EC 4.2.1.51). Catalysed by prephenate dehydratase: pheA (CDB402_2093).
3) Phenylpyruvate => L-Phenylalanine. L-Phenylalanine + 2-Oxoglutarate <=> Phenylpyruvate + L-Glutamate (R00694, EC 2.6.1.9). Catalysed by histidinol-phosphate aminotransferase: CDB402_0145, hisC, CDB402_1572.

## Tyrosine biosynthesis, chorismate => HPP => tyrosine (module M00025, partly present)
1) Chorismate => Prephenate. Reaction R01715 (CDB402_0721), as in step 1 of module M00024.
2) Prephenate => 3-(4-Hydroxyphenyl)pyruvate. Prephenate + NAD+ <=> 3-(4-Hydroxyphenyl)pyruvate + CO2 + NADH + H+ (R01728, EC 1.3.1.12). Catalysed by prephenate dehydrogenase: tyrA (CDB402_0162).
3) 3-(4-Hydroxyphenyl)pyruvate => L-Tyrosine. L-Tyrosine + 2-Oxoglutarate <=> 3-(4-Hydroxyphenyl)pyruvate + L-Glutamate (R00734, EC 2.6.1.9). Catalysed by histidinol-phosphate aminotransferase: CDB402_0145, hisC, CDB402_1572.

## Isoleucine biosynthesis, pyruvate => 2-oxobutanoate (module M00535, partly present)
1) Pyruvate => (R)-2-Methylmalate. Reaction R07399. No gene is listed for this step.
2) (R)-2-Methylmalate => 2-Methylmaleate. (R)-2-Methylmalate <=> 2-Methylmaleate + H2O (R03896, EC 4.2.1.35). Catalysed by 3-isopropylmalate/(R)-2-methylmalate dehydratase large subunit: leuC (CDB402_1002); 3-isopropylmalate/(R)-2-methylmalate dehydratase small subunit: leuD (CDB402_1003).
3) 2-Methylmaleate => D-erythro-3-Methylmalate. 2-Methylmaleate + H2O <=> D-erythro-3-Methylmalate (R03898, EC 4.2.1.35). Catalysed by 3-isopropylmalate/(R)-2-methylmalate dehydratase large subunit: leuC; 3-isopropylmalate/(R)-2-methylmalate dehydratase small subunit: leuD.
4) D-erythro-3-Methylmalate => 2-Oxobutanoate. 2-Oxobutanoate + CO2 + NADH + H+ <=> D-erythro-3-Methylmalate + NAD+ (R00994, EC 1.1.1.85). Catalysed by 3-isopropylmalate dehydrogenase: leuB (CDB402_0982).

## Formaldehyde assimilation, ribulose monophosphate pathway (module M00345, partly present)
1) D-Ribulose 5-phosphate + Formaldehyde <=> D-arabino-Hex-3-ulose 6-phosphate. Reaction R05338. No gene is listed for this step.
2) D-arabino-Hex-3-ulose 6-phosphate <=> D-Fructose 6-phosphate. Reaction R05339. No gene is listed for this step.
3) D-Fructose 6-phosphate <=> D-Fructose 1,6-bisphosphate. ATP + D-Fructose 6-phosphate <=> ADP + D-Fructose 1,6-bisphosphate (R00756, EC 2.7.1.11). Catalysed by ATP-dependent phosphofructokinase / diphosphate-dependent phosphofructokinase: pfkA (CDB402_0965).
4) D-Fructose 1,6-bisphosphate <=> D-Glyceraldehyde 3-phosphate. D-Fructose 1,6-bisphosphate <=> Glycerone phosphate + D-Glyceraldehyde 3-phosphate (R01068, EC 4.1.2.13). Catalysed by fructose-bisphosphate aldolase, class II: fda (CDB402_1948).

## Further reactions
  L-Threonine => 2-Oxobutanoate. L-Threonine <=> 2-Oxobutanoate + Ammonia (R00996, EC 4.3.1.19). Catalysed by threonine dehydratase: ilvA (CDB402_1483).
  L-Methionine => S-Adenosyl-L-methionine. Orthophosphate + Diphosphate + S-Adenosyl-L-methionine <=> ATP + L-Methionine + H2O (R00177, EC 2.5.1.6). Catalysed by S-adenosylmethionine synthetase: metK (CDB402_1229).
  S-Adenosyl-L-homocysteine => S-Ribosyl-L-homocysteine. S-Adenosyl-L-homocysteine + H2O <=> S-Ribosyl-L-homocysteine + Adenine (R00194, EC 3.2.2.9). Catalysed by adenosylhomocysteine nucleosidase: CDB402_1994.
  L-Arogenate => L-Phenylalanine. L-Arogenate <=> L-Phenylalanine + H2O + CO2 (R00691, EC 4.2.1.51). Catalysed by prephenate dehydratase: pheA.
  D-Ribose 5-phosphate => 5-Phospho-alpha-D-ribose 1-diphosphate. ATP + D-Ribose 5-phosphate <=> AMP + 5-Phospho-alpha-D-ribose 1-diphosphate (R01049, EC 2.7.6.1). Catalysed by ribose-phosphate pyrophosphokinase: prsA (CDB402_0782).
  Pyruvate => Oxaloacetate. ATP + Pyruvate + HCO3- <=> ADP + Orthophosphate + Oxaloacetate (R00344, EC 6.4.1.1). Catalysed by pyruvate carboxylase: pyc (CDB402_0561).
  3-Methyl-2-oxobutanoic acid => alpha-Isopropylmalate. alpha-Isopropylmalate + CoA <=> Acetyl-CoA + 3-Methyl-2-oxobutanoic acid + H2O (R01213, EC 2.3.3.13). Catalysed by 2-isopropylmalate synthase: leuA (CDB402_0184).
  alpha-Isopropylmalate => (2R,3S)-3-Isopropylmalate. (2R,3S)-3-Isopropylmalate <=> alpha-Isopropylmalate (R10170, EC 4.2.1.33). Catalysed by 3-isopropylmalate/(R)-2-methylmalate dehydratase large subunit: leuC; 3-isopropylmalate/(R)-2-methylmalate dehydratase small subunit: leuD.
  (2R,3S)-3-Isopropylmalate => 4-Methyl-2-oxopentanoate. (2R,3S)-3-Isopropylmalate + NAD+ <=> 4-Methyl-2-oxopentanoate + CO2 + NADH + H+ (R10052, EC 1.1.1.85). Catalysed by 3-isopropylmalate dehydrogenase: leuB.
  L-Aspartate => L-Asparagine. ATP + L-Aspartate + L-Glutamine + H2O <=> AMP + Diphosphate + L-Asparagine + L-Glutamate (R00578, EC 6.3.5.4). Catalysed by asparagine synthase (glutamine-hydrolysing): ltsA (CDB402_1533).
  L-Glutamate => L-Glutamine. ATP + L-Glutamate + Ammonia <=> ADP + Orthophosphate + L-Glutamine (R00253, EC 6.3.1.2). Catalysed by glutamine synthetase: glnA1 (CDB402_1547), glnA2 (CDB402_1560).
  Glycine <=> L-Serine. 5,10-Methylenetetrahydrofolate + Glycine + H2O <=> Tetrahydrofolate + L-Serine (R00945, EC 2.1.2.1). Catalysed by glycine hydroxymethyltransferase: glyA (CDB402_0811).
  L-Serine => Pyruvate. L-Serine <=> Pyruvate + Ammonia (R00220, EC 4.3.1.17, 4.3.1.19). Catalysed by L-serine dehydratase: sdaA (CDB402_0403), sdaB (CDB402_1260); threonine dehydratase: ilvA.
  2-Oxoglutarate <=> L-Glutamate. L-Alanine + 2-Oxoglutarate <=> Pyruvate + L-Glutamate (R00258, EC 2.6.1.2). Catalysed by alanine-synthesizing transaminase: alaT (CDB402_1999).
  (S)-1-Pyrroline-5-carboxylate => L-Proline. L-Proline + NAD+ <=> (S)-1-Pyrroline-5-carboxylate + NADH + H+ (R01248, EC 1.5.1.2). Catalysed by pyrroline-5-carboxylate reductase: proC.
  O-Phospho-L-serine => L-Cysteine. O-Phospho-L-serine + Hydrogen sulfide <=> L-Cysteine + Orthophosphate (R07274, EC 2.5.1.47). Catalysed by cysteine synthase: cysK.
  L-Histidinol => L-Histidine. L-Histidinol + 2 NAD+ + H2O <=> L-Histidine + 2 NADH + 2 H+ (R01158, EC 1.1.1.23). Catalysed by histidinol dehydrogenase: hisD.
  L-Leucine <=> 4-Methyl-2-oxopentanoate. L-Leucine + 2-Oxoglutarate <=> 4-Methyl-2-oxopentanoate + L-Glutamate (R01090, EC 2.6.1.42). Catalysed by branched-chain amino acid aminotransferase: ilvE.

## Modules complete in this genome
  Valine/isoleucine biosynthesis, pyruvate => valine / 2-oxobutanoate => isoleucine (M00019)
  Serine biosynthesis, glycerate-3P => serine (M00020)
  Cysteine biosynthesis, serine => cysteine (M00021)
  Shikimate pathway, phosphoenolpyruvate + erythrose-4P => chorismate (M00022)
  Tryptophan biosynthesis, chorismate => tryptophan (M00023)
  Histidine biosynthesis, PRPP => histidine (M00026)
  Ornithine biosynthesis, glutamate => ornithine (M00028)
  Citrate cycle, first carbon oxidation, oxaloacetate => 2-oxoglutarate (M00010)
  Glycolysis, core module involving three-carbon compounds (M00002)
  PRPP biosynthesis, ribose-5P => PRPP (M00005)
  Pentose phosphate pathway, non-oxidative phase, fructose-6P => ribose-5P (M00007)
  Proline biosynthesis, glutamate => proline (M00015)
  Lysine biosynthesis, succinyl-DAP pathway, aspartate => lysine (M00016)
  Threonine biosynthesis, aspartate => homoserine => threonine (M00018)
  Isoleucine biosynthesis, threonine => 2-oxobutanoate => isoleucine (M00570)
  Leucine biosynthesis, 2-oxoisovalerate => 2-oxoisocaproate (M00432)
  Arginine biosynthesis, ornithine => arginine (M00844)
